AGORA2 Escherichia coli DEC9E: Cholesterol metabolism
Organism: Escherichia coli DEC9E
5 reactions and 5 genes.

- Dimethylallyl diphosphate + Isopentenyl diphosphate → Geranyl diphosphate + Diphosphate in the cytosol. Dimethylallyltranstransferase (EC 2.5.1.1), encoded by BE89_RS06200 and (WP_000347235.1 or BE89_RS22605) and unknown genes. Rhea 22411; KEGG R01658; MetaNetX MNXR97512.
- Geranyl diphosphate + Isopentenyl diphosphate → Farnesyl diphosphate + Diphosphate in the cytosol. Geranyltranstransferase (EC 2.5.1.10), encoded by (BE89_RS06200 and (WP_000347235.1 or BE89_RS22605) and unknown genes or (BE89_RS22605 or WP_000347235.1). Rhea 19364; KEGG R02003; MetaNetX MNXR99634.
- Farnesyl diphosphate + Isopentenyl diphosphate → 2-trans,6-trans,10-trans-geranylgeranyl diphosphate(3-) + Diphosphate in the cytosol. Farnesyltranstransferase (EC 2.5.1.29), encoded by BE89_RS06200. MetaNetX MNXR55435.
- Farnesyl diphosphate + Isopentenyl diphosphate → Diphosphate + trans,trans,cis-Geranylgeranyl diphosphate in the cytosol. Farnesyltranstransferase (Trans, Trans, Cis-Geranylgeranyl Diphosphate-Generating) (EC 2.5.1.-), encoded by BE89_RS23900. MetaNetX MNXR99666.
- H+ + NADH + O2 + squalene → (S)-2,3-epoxysqualene + H2O + NAD+ in the cytosol. Squalene epoxidase (nad[c]), encoded by WP_000649829.1. MetaNetX MNXR4898.

Genes: BE89_RS06200, WP_000347235.1, BE89_RS22605, BE89_RS23900, WP_000649829.1